One subsystem of EMBL GEMs Prevotella ruminicola 23 Bryant 23, a genome-scale metabolic model of Prevotella ruminicola 23 Bryant 23: 11 reactions and 10 genes.
The model file names no subsystems; reactions are grouped by the subsystem or pathway that their identifiers have in BiGG, VMH, KEGG or MetaCyc, so a group may be only a fragment of its pathway.

1. N-Formyl-L-glutamate amidohydrolase, EC 3.5.1.68
   H2O + N-Formyl-L-glutamate -> Formate + L-Glutamate + 2 H+  (cytosol)

2. Histidinol-phosphate transaminase, EC 2.6.1.9
   L-Glutamate + 3-(Imidazol-4-yl)-2-oxopropyl phosphate -> 2-Oxoglutarate + L-Histidinol phosphate  (cytosol)
   Genes: WP_013065012.1 or hisC [WP_013065015_1]

3. Histidinol-phosphatase, EC 3.1.3.15
   H2O + L-Histidinol phosphate -> L-Histidinol + Phosphate  (cytosol)
   Genes: hisB [WP_013064462_1] or WP_013064803.1

4. Histidinol dehydrogenase, EC 1.1.1.23
   H2O + L-Histidinol + 2 NAD+ -> 3 H+ + L-Histidine + 2 NADH  (cytosol)
   Genes: hisD [WP_013065602_1]

5. Phosphoribosylpyrophosphate synthetase, EC 2.7.6.1
   ATP + Alpha-D-Ribose 5-phosphate <-> AMP + H+ + 5-Phospho-alpha-D-ribose 1-diphosphate  (cytosol)
   Genes: PRU_RS03430 [WP_013063227_1]

6. ATP phosphoribosyltransferase, EC 2.4.2.17
   ATP + 5-Phospho-alpha-D-ribose 1-diphosphate -> Diphosphate + 1-(5-Phosphoribosyl)-ATP  (cytosol)
   Genes: hisG [WP_033151401_1]

7. Phosphoribosyl-ATP pyrophosphatase, EC 3.6.1.31
   H2O + 1-(5-Phosphoribosyl)-ATP -> H+ + Diphosphate + 1-(5-Phosphoribosyl)-AMP  (cytosol)
   Genes: hisIE [WP_013064526_1] or hisD [WP_013065602_1]

8. Phosphoribosyl-AMP cyclohydrolase, EC 3.5.4.19
   H2O + 1-(5-Phosphoribosyl)-AMP -> 1-(5-Phosphoribosyl)-5-[(5-phosphoribosylamino)methylideneamino]imidazole-4-carboxamide  (cytosol)
   Genes: hisIE [WP_013064526_1] or hisD [WP_013065602_1]

9. 1-(5-phosphoribosyl)-5-[(5-phosphoribosylamino)methylideneamino)imidazole-4-carboxamide isomerase, EC 5.3.1.16
   1-(5-Phosphoribosyl)-5-[(5-phosphoribosylamino)methylideneamino]imidazole-4-carboxamide <-> 5-[(5-phospho-1-deoxyribulos-1-ylamino)methylideneamino]-1-(5-phosphoribosyl)imidazole-4-carboxamide  (cytosol)
   Genes: hisA [WP_013065640_1]

10. Imidazole-glycerol-3-phosphate synthase, EC 4.1.3.-
   L-Glutamine + 5-[(5-phospho-1-deoxyribulos-1-ylamino)methylideneamino]-1-(5-phosphoribosyl)imidazole-4-carboxamide -> 5-Amino-1-(5-Phospho-D-ribosyl)imidazole-4-carboxamide + D-erythro-1-(Imidazol-4-yl)glycerol 3-phosphate + L-Glutamate + H+  (cytosol)
   Genes: hisF [WP_013063202_1]

11. Imidazoleglycerol-phosphate dehydratase, EC 4.2.1.19
   D-erythro-1-(Imidazol-4-yl)glycerol 3-phosphate -> H2O + 3-(Imidazol-4-yl)-2-oxopropyl phosphate  (cytosol)
   Genes: hisB [WP_013064462_1]

Genes: hisG, hisD, hisB, WP_013064803.1, WP_013065012.1, hisC, hisF, hisIE, hisA, PRU_RS03430

Subsystem: Histidine metabolism